One subsystem of Path2Models BMID000000141365, a genome-scale metabolic model of Marinomonas posidonica (strain CECT 7376 / NCIMB 14433 / IVIA-Po-181): 26 reactions and 21 genes.
The model assigns no subsystems; reactions are grouped by the KEGG pathway of their KEGG reaction, so a group may be only a fragment of its pathway. Arrows are two-way because the pipeline did not curate directions.

reaction | equation | compartment | EC | gene rule | PMID
S-adenosyl-L-methionine:3-polyprenylcatechol 1-O-methyltransferase | H(+) + S-adenosyl-L-homocysteine + 2-Polyprenyl-6-methoxyphenol ⇌ S-adenosyl-L-methionine + 2-Polyprenyl-6-hydroxyphenol | intracellular | 2.1.1.222 | Mar181_1209 | -
2-polyprenylphenol,NADPH:oxygen oxidoreductase (6-hydroxylating) | H2O + NADP(+) + 2-Polyprenyl-6-hydroxyphenol ⇌ H(+) + dioxygen + 2-Polyprenylphenol + NADPH | intracellular | - | Mar181_0454 | -
R04987 | 3-(all-trans-octaprenyl)benzene-1,2-diol + H2O + NADP(+) ⇌ H(+) + 2-octaprenylphenol + dioxygen + NADPH | intracellular | 1.14.13.- | Mar181_0454 or MetaCyc_GI6N_458_MONOMER | -
3-octaprenyl-4-hydroxybenzoate carboxy-lyase | H(+) + 4-hydroxy-3-octaprenylbenzoate ⇌ CO(2) + 2-octaprenylphenol | intracellular | 4.1.1.- | - | -
4-Hydroxyphenylpyruvate:oxygen oxidoreductase (hydroxylating,decarboxylating) | CO(2) + homogentisate ⇌ 3-(4-hydroxyphenyl)pyruvate + dioxygen | intracellular | 1.13.11.27 | Mar181_0399 or MetaCyc_GI6N_403_MONOMER | -
L-tyrosine:2-oxoglutarate aminotransferase | 2-oxoglutarate + L-tyrosine zwitterion ⇌ 3-(4-hydroxyphenyl)pyruvate + L-glutamate | intracellular | 2.6.1.1, 2.6.1.5, 2.6.1.57, 2.6.1.9 | Mar181_2714 | -
R08775 | H2O + NADP(+) + 2-Polyprenyl-3-methyl-5-hydroxy-6-methoxy-1,4-benzoquinone ⇌ H(+) + dioxygen + NADPH + 2-Polyprenyl-3-methyl-6-methoxy-1,4-benzoquinone | intracellular | 1.14.13.- | Mar181_1069 | -
R08774 | S-adenosyl-L-homocysteine + 2-Polyprenyl-3-methyl-6-methoxy-1,4-benzoquinone ⇌ S-adenosyl-L-methionine + 2-Polyprenyl-6-methoxy-1,4-benzoquinone | intracellular | 2.1.1.201 | Mar181_0455 | -
S-adenosyl-L-methionine:3-(all-trans-octaprenyl)benzene-1,2-diol 2-O-methyltransferase | H(+) + 2-methoxy-6-(all-trans-octaprenyl)phenol + S-adenosyl-L-homocysteine ⇌ S-adenosyl-L-methionine + 3-(all-trans-octaprenyl)benzene-1,2-diol | intracellular | 2.1.1.222, 2.1.1.64 | Mar181_1209 or MetaCyc_GI6N_1243_MONOMER | -
R08781 | S-adenosyl-L-homocysteine + Ubiquinone ⇌ S-adenosyl-L-methionine + 2-Polyprenyl-3-methyl-5-hydroxy-6-methoxy-1,4-benzoquinone | intracellular | 2.1.1.114, 2.1.1.64 | Mar181_1209 | -
R05614 | H(+) + S-adenosyl-L-homocysteine + Ubiquinone-8 ⇌ S-adenosyl-L-methionine + 5-hydroxy-6-methoxy-3-methyl-2-octaprenyl-1,4-benzoquinone | intracellular | 2.1.1.64 | Mar181_1209 | -
R06859 | H(+) + Phylloquinone + S-adenosyl-L-homocysteine ⇌ S-adenosyl-L-methionine + demethylphylloquinone | intracellular | 2.1.1.163 | Mar181_0455 | -
S-adenosyl-L-methione:demethylmenaquinone methyltransferase | H(+) + S-adenosyl-L-homocysteine + Menaquinone ⇌ S-adenosyl-L-methionine + 2-Demethylmenaquinone | intracellular | 2.1.1.163 | Mar181_0455 | -
methyltransferase | H(+) + S-adenosyl-L-homocysteine + 2-Octaprenyl-3-methyl-6-methoxy-1,4-benzoquinone ⇌ S-adenosyl-L-methionine + 6-methoxy-2-octaprenyl-1,4-benzoquinone | intracellular | 2.1.1.163, 2.1.1.201 | Mar181_0455 | -
R04984 | H(+) + H2O + NADP(+) + 2-Hexaprenyl-3-methyl-5-hydroxy-6-methoxy-1,4-benzoquinone ⇌ H(+) + dioxygen + NADPH + 2-Hexaprenyl-3-methyl-6-methoxy-1,4-benzoquinone | intracellular | 1.14.13.- | Mar181_1069 | -
2-succinyl-5-enolpyruvyl-6-hydroxy-3-cyclohexene-1-carboxylate synthase | H(+) + 2-oxoglutarate + isochorismate(2-) ⇌ CO(2) + 2-succinyl-5-enolpyruvyl-6-hydroxy-3-cyclohexene-1-carboxylate | intracellular | 2.2.1.9 | - | -
2-succinyl-6-hydroxy-2,4-cyclohexadiene-1-carboxylate synthase | (1R,6R)-2-(3-carboxylatopropanoyl)-6-hydroxycyclohexa-2,4-diene-1-carboxylate + pyruvate ⇌ 2-succinyl-5-enolpyruvyl-6-hydroxy-3-cyclohexene-1-carboxylate | intracellular | 4.2.99.20 | - | -
4-Hydroxybenzoyl-CoA hydrolase | H2O + 4-hydroxybenzoyl-CoA(4-) ⇌ H(+) + CoA + 4-hydroxybenzoate | intracellular | 3.1.2.23 | Mar181_1045 or MetaCyc_GI6N_1822_MONOMER or MetaCyc_GI6N_2254_MONOMER | -
chorismate pyruvate-lyase (4-hydroxybenzoate-forming) | 4-hydroxybenzoate + pyruvate ⇌ chorismate(2-) | intracellular | 4.1.3.40 | Mar181_3479 or MetaCyc_GI6N_3588_MONOMER | -
chorismate hydroxymutase | chorismate(2-) ⇌ isochorismate(2-) | intracellular | 5.4.4.2, 5.4.99.6 | Mar181_2165 or Mar181_2531 or MetaCyc_GI6N_2243_MONOMER or MetaCyc_GI6N_2609_MONOMER | -
Polyisopentenylpyrolinate:4-hydroxybenzoate nonaprenyltransferase | H(+) + diphosphate(3-) + 4-Hydroxy-3-polyprenylbenzoate ⇌ 4-hydroxybenzoate + all-trans-Polyprenyl diphosphate | intracellular | 2.5.1.-, 2.5.1.39 | Mar181_3480 | -
all-trans-octaprenyl-diphosphate:4-hydroxybenzoate 3-octaprenyltransferase | 4-hydroxybenzoate + all-trans-Octaprenyl diphosphate ⇌ diphosphate(3-) + 4-hydroxy-3-octaprenylbenzoate | intracellular | 2.5.1.-, 2.5.1.39 | Mar181_3480 or MetaCyc_GI6N_3589_MONOMER | -
O-Succinylbenzoate:CoA ligase (AMP-forming) | diphosphate(3-) + AMP + 4-(2'-carboxyphenyl)-4-oxobutyryl-CoA ⇌ CoA + 2-succinatobenzoate + ATP | intracellular | 6.2.1.26 | MetaCyc_GI6N_3556_MONOMER | -
(1R,6R)-6-hydroxy-2-succinylcyclohexa-2,4-diene-1-carboxylate hydrolyase (2-succinylbenzoate-forming) | 2-succinatobenzoate + H2O ⇌ (1R,6R)-2-(3-carboxylatopropanoyl)-6-hydroxycyclohexa-2,4-diene-1-carboxylate | intracellular | 4.2.1.113 | - | -
1,4-dihydroxy-2-naphthoyl-CoA hydrolase | H2O + 1,4-dihydroxy-2-naphthoyl-CoA(4-) ⇌ H(+) + CoA + 1,4-dihydroxy-2-naphthoate | intracellular | 3.1.2.28 | - | -
4-(2-carboxyphenyl)-4-oxobutanoyl-CoA dehydratase (cyclizing) | H2O + 1,4-dihydroxy-2-naphthoyl-CoA(4-) ⇌ H(+) + 4-(2'-carboxyphenyl)-4-oxobutyryl-CoA | intracellular | 4.1.3.36 | - | -

Genes: Mar181_1209, MetaCyc_GI6N_1243_MONOMER, Mar181_0454, MetaCyc_GI6N_458_MONOMER, Mar181_3479, MetaCyc_GI6N_3588_MONOMER, Mar181_2165, Mar181_2531, MetaCyc_GI6N_2243_MONOMER, MetaCyc_GI6N_2609_MONOMER, Mar181_1045, MetaCyc_GI6N_1822_MONOMER, MetaCyc_GI6N_2254_MONOMER, Mar181_0399, MetaCyc_GI6N_403_MONOMER, Mar181_3480, MetaCyc_GI6N_3589_MONOMER, Mar181_0455, Mar181_1069, Mar181_2714, MetaCyc_GI6N_3556_MONOMER

Subsystem: Ubiquinone and other terpenoid-quinone biosynthesis